One subsystem of AGORA2 Pseudomonas aeruginosa NCMG1179, a genome-scale metabolic model of Pseudomonas aeruginosa NCMG1179, version 2.01: 3 reactions and 11 genes.
Reactions are grouped by the subsystem they have in other AGORA2 strains.

reaction | equation | compartment | EC | gene rule | PMID
Glycodeoxycholate hydrolysis by bile salt hydrolase (EC 3.5.1.24), periplasmatic | Glycodeoxycholic Acid + H2O → deoxycholic acid + Glycine + H+ | periplasm | - | - | -
rxn03289 | 3alpha,7alpha,12alpha,24-Tetrahydroxy-5beta-cholestanoyl-CoA + NAD+ ⇌ 3alpha,7alpha,12alpha-trihydroxy-24-oxo-5beta-cholestan-26-oyl-CoA(4-) + H+ + NADH | cytoplasm | - | NCGM1179_RS10530 or NCGM1179_RS26580 or NCGM1179_RS11090 or NCGM1179_RS15385 or WP_003159510.1 or NCGM1179_RS18360 or WP_003160006.1 or WP_003100703.1 or WP_003161199.1 or WP_003120637.1 or NCGM1179_RS25585 | -
Taurodeoxycholate hydrolysis by bile salt hydrolase (EC 3.5.1.24), periplasmatic | H2O + Taurodeoxycholic acid → deoxycholic acid + Taurine | periplasm | - | - | -

Genes: NCGM1179_RS10530, NCGM1179_RS26580, NCGM1179_RS11090, NCGM1179_RS15385, WP_003159510.1, NCGM1179_RS18360, WP_003160006.1, WP_003100703.1, WP_003161199.1, WP_003120637.1, NCGM1179_RS25585

Subsystem: Bile acid metabolism